One subsystem of Path2Models BMID000000141913, a genome-scale metabolic model of Leuconostoc mesenteroides subsp. mesenteroides (strain ATCC 8293 / NCDO 523): 7 reactions and 10 genes.
The model assigns no subsystems; reactions are grouped by the KEGG pathway of their KEGG reaction, so a group may be only a fragment of its pathway. Arrows are two-way because the pipeline did not curate directions.

reaction | equation | compartment | EC | gene rule | PMID
6-phospho-D-gluconate:NADP+ 2-oxidoreductase (decarboxylating) | CO(2) + D-ribulose 5-phosphate(2-) + NADPH <=> 6-phosphonatooxy-D-gluconate + NADP(+) | intracellular | 1.1.1.-, 1.1.1.44 | gnd [LEUM_0551] or gndA [LEUM_0924] | -
D-glucose-6-phosphate:NADP+ 1-oxidoreductase | H(+) + 6-O-phosphono-D-glucono-1,5-lactone + NADPH <=> NADP(+) + beta-D-glucose 6-phosphate(2-) | intracellular | 1.1.1.49 | zwf [LEUM_2016] | -
glutathione:NADP+ oxidoreductase | H(+) + glutathione disulfide(2-) + NADPH <=> NADP(+) + 2 glutathione | intracellular | 1.6.4.2, 1.8.1.7 | LEUM_RS03930 [LEUM_0806] or LEUM_RS04620 [LEUM_0947] or LEUM_RS04980 [LEUM_1019] | -
glutathione:hydrogen-peroxide oxidoreductase | hydrogen peroxide + 2 glutathione <=> glutathione disulfide(2-) + 2 H2O | intracellular | 1.11.1.9 | LEUM_RS00040 [LEUM_0007] | -
R04951 | H2O + R-S-Cysteinylglycine <=> S-alkyl-L-cysteine + glycine | intracellular | 3.4.11.1, 3.4.11.2, 3.4.11.23, 3.4.13.- | LEUM_RS02460 [LEUM_0504] or pepV [LEUM_1971] | -
L-cysteinylglycine dipeptidase | H2O + L-cysteinylglycine <=> glycine + L-cysteine zwitterion | intracellular | 3.4.11.1, 3.4.11.2, 3.4.11.23, 3.4.13.-, 3.4.13.18, 3.4.13.3 | LEUM_RS02460 [LEUM_0504] or pepV [LEUM_1971] | -
L-glutamate:L-cysteine gamma-ligase (ADP-forming) | H(+) + L-gamma-glutamyl-L-cysteinate(1-) + ADP + phosphate <=> ATP + L-cysteine zwitterion + L-glutamate | intracellular | 6.3.2.2 | LEUM_RS09975 [LEUM_2049] | -

Subsystem: Glutathione metabolism